One subsystem of modelKMX_SOD (edkerk/pcSecYeastSpecies), a genome-scale metabolic model of an organism or community that the file does not name: 21468 reactions and 269 genes (part 27 of 97).
The model file names no subsystems; reactions are grouped by the subsystem or pathway that their identifiers have in BiGG, VMH, KEGG or MetaCyc, so a group may be only a fragment of its pathway.

4073. KLMA_60294_COPII_common_ERGLA_Ypt1p_Uso1p_bug1p_Bet3p_Bet5p_Trs20p_Trs23p_Trs31p_Trs33p COPII fusion
   H2O [cytoplasm] + GTP [cytoplasm] + KLMA 60294 COP coated [cytoplasm] => H+ [cytoplasm] + phosphate [cytoplasm] + GDP [cytoplasm] + KLMA_60294[Golgi] [Golgi]

4074. KLMA_60323_ERNG_FLI_NG_Cwh41p_complex ER Glycan trimming I
   3 H2O[endoplasmic reticulum] + KLMA_60323_G3M9 [endoplasmic reticulum] => 3 D-glucose[endoplasmic reticulum] + KLMA_60323_G2M9 [endoplasmic reticulum]

4075. KLMA_60323_ERNG_FLII_NG_Rot2p_complex ER Glycan trimming II
   3 H2O[endoplasmic reticulum] + KLMA_60323_G2M9 [endoplasmic reticulum] => 3 D-glucose[endoplasmic reticulum] + KLMA_60323_G1M9 [endoplasmic reticulum]

4076. KLMA_60323_ERNG_FLIII_NG_Rot2p_complex ER Glycan trimming III
   3 H2O[endoplasmic reticulum] + KLMA_60323_G1M9 [endoplasmic reticulum] => 3 D-glucose[endoplasmic reticulum] + KLMA_60323_M9 [endoplasmic reticulum]

4077. KLMA_60323_ERNG_FLIV_NG_Mns1p_complex ER demanosylation I
   3 H2O[endoplasmic reticulum] + KLMA_60323_M9 [endoplasmic reticulum] => 3 D-mannose [endoplasmic reticulum] + KLMA_60323_M8 [endoplasmic reticulum]

4078. KLMA_60323_M8_COPII_TransM_ERGL1B_sec_Sec12p_Sar1p_Sec23p_Sec24p_Bet1p_Bos1p_complex Pre budding complex forming for soluble proteins
   H2O[endoplasmic reticulum] + GTP [endoplasmic reticulum] + KLMA_60323_M8 [endoplasmic reticulum] => H+[endoplasmic reticulum] + GDP [endoplasmic reticulum] + phosphate [endoplasmic reticulum] + KLMA_60323_M8_COP_coated [endoplasmic reticulum]

4079. KLMA_60323_M8_COPII_common_ERGLA_Sec12p_Sar1p_Sec23p_Sec24p_Erv29p COPII formation
   KLMA_60323_M8_COP_coated [endoplasmic reticulum] => KLMA 60323 M8 COP coated [cytoplasm]

4080. KLMA_60323_M8_COPII_common_ERGLA_Ypt1p_Uso1p_bug1p_Bet3p_Bet5p_Trs20p_Trs23p_Trs31p_Trs33p COPII fusion
   H2O [cytoplasm] + GTP [cytoplasm] + KLMA 60323 M8 COP coated [cytoplasm] => H+ [cytoplasm] + phosphate [cytoplasm] + GDP [cytoplasm] + KLMA 60323 M8[Golgi] [Golgi]

4081. KLMA 60323 M9 ERAD misfold sec Kar2p complex
   17 H2O[endoplasmic reticulum] + 17 ATP [endoplasmic reticulum] + KLMA_60323_M9 [endoplasmic reticulum] => 17 H+[endoplasmic reticulum] + 17 phosphate [endoplasmic reticulum] + 17 ADP [endoplasmic reticulum] + KLMA_60323_M9_misf [endoplasmic reticulum]

4082. KLMA_60323_M9_ER demanosylation_s_ERAD3A_sec_Mns1p_complex
   3 H2O[endoplasmic reticulum] + KLMA_60323_M9_misf_G1 [endoplasmic reticulum] => 3 D-mannose [endoplasmic reticulum] + KLMA_60323_M9_misf_G2 [endoplasmic reticulum]

4083. KLMA_60323_M9_ERNG_FL_NG_Htm1p_Pdi1P complex ER demanosylation
   3 H2O[endoplasmic reticulum] + KLMA_60323_M9_misf_G2 [endoplasmic reticulum] => 3 D-mannose [endoplasmic reticulum] + KLMA_60323_M9_misf_G3 [endoplasmic reticulum]

4084. KLMA 60323 M9 cycle accumulation sec acc kar2p complex
   170 H2O[endoplasmic reticulum] + 170 ATP [endoplasmic reticulum] + KLMA_60323_M9_misf2 [endoplasmic reticulum] => 170 H+[endoplasmic reticulum] + 170 phosphate [endoplasmic reticulum] + 170 ADP [endoplasmic reticulum] + KLMA_60323_M9_misfolding_acc [endoplasmic reticulum]

4085. KLMA_60327_ERNG_FLI_NG_Cwh41p_complex ER Glycan trimming I
   2 H2O[endoplasmic reticulum] + KLMA_60327_G3M9 [endoplasmic reticulum] => 2 D-glucose[endoplasmic reticulum] + KLMA_60327_G2M9 [endoplasmic reticulum]

4086. KLMA_60327_ERNG_FLII_NG_Rot2p_complex ER Glycan trimming II
   2 H2O[endoplasmic reticulum] + KLMA_60327_G2M9 [endoplasmic reticulum] => 2 D-glucose[endoplasmic reticulum] + KLMA_60327_G1M9 [endoplasmic reticulum]

4087. KLMA_60327_ERNG_FLIII_NG_Rot2p_complex ER Glycan trimming III
   2 H2O[endoplasmic reticulum] + KLMA_60327_G1M9 [endoplasmic reticulum] => 2 D-glucose[endoplasmic reticulum] + KLMA_60327_M9 [endoplasmic reticulum]

4088. KLMA_60327_ERNG_FLIV_NG_Mns1p_complex ER demanosylation I
   2 H2O[endoplasmic reticulum] + KLMA_60327_M9 [endoplasmic reticulum] => 2 D-mannose [endoplasmic reticulum] + KLMA_60327_M8 [endoplasmic reticulum]

4089. KLMA_60327_M8_s_COPII_normal_ERGL1A_sec_Sec12p_Sar1p_Sec23p_Sec24p_Erv29p_Bet1p_Bos1p_complex Pre budding complex forming for soluble proteins
   H2O[endoplasmic reticulum] + GTP [endoplasmic reticulum] + KLMA_60327_M8 [endoplasmic reticulum] => H+[endoplasmic reticulum] + GDP [endoplasmic reticulum] + phosphate [endoplasmic reticulum] + KLMA_60327_M8_COP_coated [endoplasmic reticulum]

4090. KLMA_60327_M8_COPII_common_ERGLA_Sec12p_Sar1p_Sec23p_Sec24p_Erv29p COPII formation
   KLMA_60327_M8_COP_coated [endoplasmic reticulum] => KLMA 60327 M8 COP coated [cytoplasm]

4091. KLMA_60327_M8_COPII_common_ERGLA_Ypt1p_Uso1p_bug1p_Bet3p_Bet5p_Trs20p_Trs23p_Trs31p_Trs33p COPII fusion
   H2O [cytoplasm] + GTP [cytoplasm] + KLMA 60327 M8 COP coated [cytoplasm] => H+ [cytoplasm] + phosphate [cytoplasm] + GDP [cytoplasm] + KLMA 60327 M8[Golgi] [Golgi]

4092. KLMA 60327 M9 ERAD misfold sec Kar2p complex
   17 H2O[endoplasmic reticulum] + 17 ATP [endoplasmic reticulum] + KLMA_60327_M9 [endoplasmic reticulum] => 17 H+[endoplasmic reticulum] + 17 phosphate [endoplasmic reticulum] + 17 ADP [endoplasmic reticulum] + KLMA_60327_M9_misf [endoplasmic reticulum]

4093. KLMA_40003_GPI_the luminal part of the protein is attached to a GPI anchor via a phosphoethanolaminethe luminal part of the protein is attached to a GPI anchor via a phosphoethanolamine_GPIR_complex
   6-O-2-O-((2-aminoethyl)phosphoryl)-alpha-D-mannosyl-(1-2)-{alpha-D-mannosyl-2-O-((2-aminoethyl)phosphoryl)-(1-2)-alpha-D-mannosyl-(1-6)-2-O-((2-aminoethyl)phosphoryl)-alpha-D-mannosyl-(1-4)-alpha-D-glucosaminyl}-O-acyl-1-phosphatidyl-1D-myo-inositol [endoplasmic reticulum] + KLMA_40003 [endoplasmic reticulum] => H2O[endoplasmic reticulum] + KLMA_40003_GPI_G1 [endoplasmic reticulum]

4094. KLMA_40003_GPI_removes the acyl chain from the inositol_Bst1p
   KLMA_40003_GPI_G1 [endoplasmic reticulum] => palmitate [endoplasmic reticulum membrane] + KLMA_40003_GPI_G2 [endoplasmic reticulum]

4095. KLMA_60327_M9_ER demanosylation_s_ERAD3A_sec_Mns1p_complex
   2 H2O[endoplasmic reticulum] + KLMA_60327_M9_misf_G1 [endoplasmic reticulum] => 2 D-mannose [endoplasmic reticulum] + KLMA_60327_M9_misf_G2 [endoplasmic reticulum]

4096. KLMA_60327_M9_ERNG_FL_NG_Htm1p_Pdi1P complex ER demanosylation
   2 H2O[endoplasmic reticulum] + KLMA_60327_M9_misf_G2 [endoplasmic reticulum] => 2 D-mannose [endoplasmic reticulum] + KLMA_60327_M9_misf_G3 [endoplasmic reticulum]

4097. KLMA 60327 M9 cycle accumulation sec acc kar2p complex
   170 H2O[endoplasmic reticulum] + 170 ATP [endoplasmic reticulum] + KLMA_60327_M9_misf2 [endoplasmic reticulum] => 170 H+[endoplasmic reticulum] + 170 phosphate [endoplasmic reticulum] + 170 ADP [endoplasmic reticulum] + KLMA_60327_M9_misfolding_acc [endoplasmic reticulum]

4098. KLMA 60338 ERAD misfold sec Kar2p complex
   9 H2O[endoplasmic reticulum] + 9 ATP [endoplasmic reticulum] + KLMA_60338 [endoplasmic reticulum] => 9 H+[endoplasmic reticulum] + 9 phosphate [endoplasmic reticulum] + 9 ADP [endoplasmic reticulum] + KLMA_60338_misf [endoplasmic reticulum]

4099. KLMA 60338 cycle accumulation sec acc kar2p complex
   90 H2O[endoplasmic reticulum] + 90 ATP [endoplasmic reticulum] + KLMA_60338_misf2 [endoplasmic reticulum] => 90 H+[endoplasmic reticulum] + 90 phosphate [endoplasmic reticulum] + 90 ADP [endoplasmic reticulum] + KLMA_60338_misfolding_acc [endoplasmic reticulum]

4100. KLMA_60338_COPII_TransM_ERGL1B_sec_Sec12p_Sar1p_Sec23p_Sec24p_Bet1p_Bos1p_complex Pre budding complex forming for soluble proteins
   H2O[endoplasmic reticulum] + GTP [endoplasmic reticulum] + KLMA_60338 [endoplasmic reticulum] => H+[endoplasmic reticulum] + GDP [endoplasmic reticulum] + phosphate [endoplasmic reticulum] + KLMA_60338_COP_coated [endoplasmic reticulum]

4101. KLMA_60338_COPII_common_ERGLA_Sec12p_Sar1p_Sec23p_Sec24p_Erv29p COPII formation
   KLMA_60338_COP_coated [endoplasmic reticulum] => KLMA 60338 COP coated [cytoplasm]

4102. KLMA_60338_COPII_common_ERGLA_Ypt1p_Uso1p_bug1p_Bet3p_Bet5p_Trs20p_Trs23p_Trs31p_Trs33p COPII fusion
   H2O [cytoplasm] + GTP [cytoplasm] + KLMA 60338 COP coated [cytoplasm] => H+ [cytoplasm] + phosphate [cytoplasm] + GDP [cytoplasm] + KLMA_60338[Golgi] [Golgi]

4103. KLMA_60361_ERNG_FLI_NG_Cwh41p_complex ER Glycan trimming I
   3 H2O[endoplasmic reticulum] + KLMA_60361_G3M9 [endoplasmic reticulum] => 3 D-glucose[endoplasmic reticulum] + KLMA_60361_G2M9 [endoplasmic reticulum]

4104. KLMA_60361_ERNG_FLII_NG_Rot2p_complex ER Glycan trimming II
   3 H2O[endoplasmic reticulum] + KLMA_60361_G2M9 [endoplasmic reticulum] => 3 D-glucose[endoplasmic reticulum] + KLMA_60361_G1M9 [endoplasmic reticulum]

4105. KLMA_60361_ERNG_FLIII_NG_Rot2p_complex ER Glycan trimming III
   3 H2O[endoplasmic reticulum] + KLMA_60361_G1M9 [endoplasmic reticulum] => 3 D-glucose[endoplasmic reticulum] + KLMA_60361_M9 [endoplasmic reticulum]

4106. KLMA_60361_ERNG_FLIV_NG_Mns1p_complex ER demanosylation I
   3 H2O[endoplasmic reticulum] + KLMA_60361_M9 [endoplasmic reticulum] => 3 D-mannose [endoplasmic reticulum] + KLMA_60361_M8 [endoplasmic reticulum]

4107. KLMA_60361_M8_COPII_TransM_ERGL1B_sec_Sec12p_Sar1p_Sec23p_Sec24p_Bet1p_Bos1p_complex Pre budding complex forming for soluble proteins
   H2O[endoplasmic reticulum] + GTP [endoplasmic reticulum] + KLMA_60361_M8 [endoplasmic reticulum] => H+[endoplasmic reticulum] + GDP [endoplasmic reticulum] + phosphate [endoplasmic reticulum] + KLMA_60361_M8_COP_coated [endoplasmic reticulum]

4108. KLMA_60361_M8_COPII_common_ERGLA_Sec12p_Sar1p_Sec23p_Sec24p_Erv29p COPII formation
   KLMA_60361_M8_COP_coated [endoplasmic reticulum] => KLMA 60361 M8 COP coated [cytoplasm]

4109. KLMA_60361_M8_COPII_common_ERGLA_Ypt1p_Uso1p_bug1p_Bet3p_Bet5p_Trs20p_Trs23p_Trs31p_Trs33p COPII fusion
   H2O [cytoplasm] + GTP [cytoplasm] + KLMA 60361 M8 COP coated [cytoplasm] => H+ [cytoplasm] + phosphate [cytoplasm] + GDP [cytoplasm] + KLMA 60361 M8[Golgi] [Golgi]

4110. KLMA 60361 M9 ERAD misfold sec Kar2p complex
   15 H2O[endoplasmic reticulum] + 15 ATP [endoplasmic reticulum] + KLMA_60361_M9 [endoplasmic reticulum] => 15 H+[endoplasmic reticulum] + 15 phosphate [endoplasmic reticulum] + 15 ADP [endoplasmic reticulum] + KLMA_60361_M9_misf [endoplasmic reticulum]

4111. KLMA_60361_M9_ER demanosylation_s_ERAD3A_sec_Mns1p_complex
   3 H2O[endoplasmic reticulum] + KLMA_60361_M9_misf_G1 [endoplasmic reticulum] => 3 D-mannose [endoplasmic reticulum] + KLMA_60361_M9_misf_G2 [endoplasmic reticulum]

4112. KLMA_60361_M9_ERNG_FL_NG_Htm1p_Pdi1P complex ER demanosylation
   3 H2O[endoplasmic reticulum] + KLMA_60361_M9_misf_G2 [endoplasmic reticulum] => 3 D-mannose [endoplasmic reticulum] + KLMA_60361_M9_misf_G3 [endoplasmic reticulum]

4113. KLMA 60361 M9 cycle accumulation sec acc kar2p complex
   150 H2O[endoplasmic reticulum] + 150 ATP [endoplasmic reticulum] + KLMA_60361_M9_misf2 [endoplasmic reticulum] => 150 H+[endoplasmic reticulum] + 150 phosphate [endoplasmic reticulum] + 150 ADP [endoplasmic reticulum] + KLMA_60361_M9_misfolding_acc [endoplasmic reticulum]

4114. KLMA 60370 ERAD misfold sec Kar2p complex
   3 H2O[endoplasmic reticulum] + 3 ATP [endoplasmic reticulum] + KLMA_60370 [endoplasmic reticulum] => 3 H+[endoplasmic reticulum] + 3 phosphate [endoplasmic reticulum] + 3 ADP [endoplasmic reticulum] + KLMA_60370_misf [endoplasmic reticulum]

4115. KLMA 60370 cycle accumulation sec acc kar2p complex
   30 H2O[endoplasmic reticulum] + 30 ATP [endoplasmic reticulum] + KLMA_60370_misf2 [endoplasmic reticulum] => 30 H+[endoplasmic reticulum] + 30 phosphate [endoplasmic reticulum] + 30 ADP [endoplasmic reticulum] + KLMA_60370_misfolding_acc [endoplasmic reticulum]

4116. KLMA_60370_COPII_TransM_ERGL1B_sec_Sec12p_Sar1p_Sec23p_Sec24p_Bet1p_Bos1p_complex Pre budding complex forming for soluble proteins
   H2O[endoplasmic reticulum] + GTP [endoplasmic reticulum] + KLMA_60370 [endoplasmic reticulum] => H+[endoplasmic reticulum] + GDP [endoplasmic reticulum] + phosphate [endoplasmic reticulum] + KLMA_60370_COP_coated [endoplasmic reticulum]

4117. KLMA_60370_COPII_common_ERGLA_Sec12p_Sar1p_Sec23p_Sec24p_Erv29p COPII formation
   KLMA_60370_COP_coated [endoplasmic reticulum] => KLMA 60370 COP coated [cytoplasm]

4118. KLMA_60370_COPII_common_ERGLA_Ypt1p_Uso1p_bug1p_Bet3p_Bet5p_Trs20p_Trs23p_Trs31p_Trs33p COPII fusion
   H2O [cytoplasm] + GTP [cytoplasm] + KLMA 60370 COP coated [cytoplasm] => H+ [cytoplasm] + phosphate [cytoplasm] + GDP [cytoplasm] + KLMA_60370[Golgi] [Golgi]

4119. KLMA 60414 ERAD misfold sec Kar2p complex
   13 H2O[endoplasmic reticulum] + 13 ATP [endoplasmic reticulum] + KLMA_60414 [endoplasmic reticulum] => 13 H+[endoplasmic reticulum] + 13 phosphate [endoplasmic reticulum] + 13 ADP [endoplasmic reticulum] + KLMA_60414_misf [endoplasmic reticulum]

4120. KLMA 60414 cycle accumulation sec acc kar2p complex
   130 H2O[endoplasmic reticulum] + 130 ATP [endoplasmic reticulum] + KLMA_60414_misf2 [endoplasmic reticulum] => 130 H+[endoplasmic reticulum] + 130 phosphate [endoplasmic reticulum] + 130 ADP [endoplasmic reticulum] + KLMA_60414_misfolding_acc [endoplasmic reticulum]

4121. KLMA_60414_COPII_TransM_ERGL1B_sec_Sec12p_Sar1p_Sec23p_Sec24p_Bet1p_Bos1p_complex Pre budding complex forming for soluble proteins
   H2O[endoplasmic reticulum] + GTP [endoplasmic reticulum] + KLMA_60414 [endoplasmic reticulum] => H+[endoplasmic reticulum] + GDP [endoplasmic reticulum] + phosphate [endoplasmic reticulum] + KLMA_60414_COP_coated [endoplasmic reticulum]

4122. KLMA_60414_COPII_common_ERGLA_Sec12p_Sar1p_Sec23p_Sec24p_Erv29p COPII formation
   KLMA_60414_COP_coated [endoplasmic reticulum] => KLMA 60414 COP coated [cytoplasm]

4123. KLMA_60414_COPII_common_ERGLA_Ypt1p_Uso1p_bug1p_Bet3p_Bet5p_Trs20p_Trs23p_Trs31p_Trs33p COPII fusion
   H2O [cytoplasm] + GTP [cytoplasm] + KLMA 60414 COP coated [cytoplasm] => H+ [cytoplasm] + phosphate [cytoplasm] + GDP [cytoplasm] + KLMA_60414[Golgi] [Golgi]

4124. KLMA_60417_ERNG_FLI_NG_Cwh41p_complex ER Glycan trimming I
   H2O[endoplasmic reticulum] + KLMA_60417_G3M9 [endoplasmic reticulum] => D-glucose[endoplasmic reticulum] + KLMA_60417_G2M9 [endoplasmic reticulum]

4125. KLMA_60417_ERNG_FLII_NG_Rot2p_complex ER Glycan trimming II
   H2O[endoplasmic reticulum] + KLMA_60417_G2M9 [endoplasmic reticulum] => D-glucose[endoplasmic reticulum] + KLMA_60417_G1M9 [endoplasmic reticulum]

4126. KLMA_60417_ERNG_FLIII_NG_Rot2p_complex ER Glycan trimming III
   H2O[endoplasmic reticulum] + KLMA_60417_G1M9 [endoplasmic reticulum] => D-glucose[endoplasmic reticulum] + KLMA_60417_M9 [endoplasmic reticulum]

4127. KLMA_60417_ERNG_FLIV_NG_Mns1p_complex ER demanosylation I
   H2O[endoplasmic reticulum] + KLMA_60417_M9 [endoplasmic reticulum] => D-mannose [endoplasmic reticulum] + KLMA_60417_M8 [endoplasmic reticulum]

4128. KLMA_60417_M8_s_COPII_normal_ERGL1A_sec_Sec12p_Sar1p_Sec23p_Sec24p_Erv29p_Bet1p_Bos1p_complex Pre budding complex forming for soluble proteins
   H2O[endoplasmic reticulum] + GTP [endoplasmic reticulum] + KLMA_60417_M8 [endoplasmic reticulum] => H+[endoplasmic reticulum] + GDP [endoplasmic reticulum] + phosphate [endoplasmic reticulum] + KLMA_60417_M8_COP_coated [endoplasmic reticulum]

4129. KLMA_60417_M8_COPII_common_ERGLA_Sec12p_Sar1p_Sec23p_Sec24p_Erv29p COPII formation
   KLMA_60417_M8_COP_coated [endoplasmic reticulum] => KLMA 60417 M8 COP coated [cytoplasm]

4130. KLMA_60417_M8_COPII_common_ERGLA_Ypt1p_Uso1p_bug1p_Bet3p_Bet5p_Trs20p_Trs23p_Trs31p_Trs33p COPII fusion
   H2O [cytoplasm] + GTP [cytoplasm] + KLMA 60417 M8 COP coated [cytoplasm] => H+ [cytoplasm] + phosphate [cytoplasm] + GDP [cytoplasm] + KLMA 60417 M8[Golgi] [Golgi]

4131. KLMA 60417 M9 ERAD misfold sec Kar2p complex
   13 H2O[endoplasmic reticulum] + 13 ATP [endoplasmic reticulum] + KLMA_60417_M9 [endoplasmic reticulum] => 13 H+[endoplasmic reticulum] + 13 phosphate [endoplasmic reticulum] + 13 ADP [endoplasmic reticulum] + KLMA_60417_M9_misf [endoplasmic reticulum]

4132. KLMA_60417_M9_ER demanosylation_s_ERAD3A_sec_Mns1p_complex
   H2O[endoplasmic reticulum] + KLMA_60417_M9_misf_G1 [endoplasmic reticulum] => D-mannose [endoplasmic reticulum] + KLMA_60417_M9_misf_G2 [endoplasmic reticulum]

4133. KLMA_60417_M9_ERNG_FL_NG_Htm1p_Pdi1P complex ER demanosylation
   H2O[endoplasmic reticulum] + KLMA_60417_M9_misf_G2 [endoplasmic reticulum] => D-mannose [endoplasmic reticulum] + KLMA_60417_M9_misf_G3 [endoplasmic reticulum]

4134. KLMA 60417 M9 cycle accumulation sec acc kar2p complex
   130 H2O[endoplasmic reticulum] + 130 ATP [endoplasmic reticulum] + KLMA_60417_M9_misf2 [endoplasmic reticulum] => 130 H+[endoplasmic reticulum] + 130 phosphate [endoplasmic reticulum] + 130 ADP [endoplasmic reticulum] + KLMA_60417_M9_misfolding_acc [endoplasmic reticulum]

4135. KLMA_60419_GPI_removal of the unsaturated acyl chain at the sn-2 position of diacylglycerol to form lyso-GPI_Per1p
   H2O[endoplasmic reticulum] + KLMA_60419_GPI_G2 [endoplasmic reticulum] => oleate [endoplasmic reticulum] + KLMA_60419_GPI_G3 [endoplasmic reticulum]

4136. KLMA_60419_GPI_G6_OG_M1_M9_ER demanosylation_s_ERAD3A_sec_Mns1p_complex
   9 H2O[endoplasmic reticulum] + KLMA_60419_GPI_G6_OG_M1_M9_misf_G1 [endoplasmic reticulum] => 9 D-mannose [endoplasmic reticulum] + KLMA_60419_GPI_G6_OG_M1_M9_misf_G2 [endoplasmic reticulum]

4137. KLMA_60419_GPI_G6_OG_M1_M9_ERNG_FL_NG_Htm1p_Pdi1P complex ER demanosylation
   9 H2O[endoplasmic reticulum] + KLMA_60419_GPI_G6_OG_M1_M9_misf_G2 [endoplasmic reticulum] => 9 D-mannose [endoplasmic reticulum] + KLMA_60419_GPI_G6_OG_M1_M9_misf_G3 [endoplasmic reticulum]

4138. KLMA 60419 GPI G6 OG M1 M9 GPImisfoldII
   H2O[endoplasmic reticulum] + KLMA_60419_GPI_G6_OG_M1_M9_misf_G3 [endoplasmic reticulum] => 6-O-2-O-alpha-D-mannosyl-(1-2)-{alpha-D-mannosyl-2-O-((2-aminoethyl)phosphoryl)-(1-2)-alpha-D-mannosyl-(1-6)-2-O-((2-aminoethyl)phosphoryl)-alpha-D-mannosyl-(1-4)-alpha-D-glucosaminyl}-O-inositol-P-ceramide C (C26) [endoplasmic reticulum] + KLMA_60419_GPI_G6_OG_M1_M9_misf_G4 [endoplasmic reticulum]

4139. KLMA 60419 GPI G6 OG M1 M9 cycle accumulation sec acc kar2p complex
   130 H2O[endoplasmic reticulum] + 130 ATP [endoplasmic reticulum] + KLMA_60419_GPI_G6_OG_M1_M9_misf2 [endoplasmic reticulum] => 130 H+[endoplasmic reticulum] + 130 phosphate [endoplasmic reticulum] + 130 ADP [endoplasmic reticulum] + KLMA_60419_GPI_G6_OG_M1_M9_misfolding_acc [endoplasmic reticulum]

4140. KLMA_60420_DSB_PDI_BIP_NEFS_complex Formation of folding complex with Kar2ATP and disulfide bond formation
   12.325 H2O[endoplasmic reticulum] + 12.325 ATP [endoplasmic reticulum] + KLMA_60420 [endoplasmic reticulum] => 12.325 H+[endoplasmic reticulum] + 12.325 phosphate [endoplasmic reticulum] + 12.325 ADP [endoplasmic reticulum] + KLMA_60420_Kar2ATPcplx [endoplasmic reticulum]

4141. KLMA 60420 DSB ERAD misfold sec Kar2p complex
   12 H2O[endoplasmic reticulum] + 12 ATP [endoplasmic reticulum] + KLMA_60420_DSB [endoplasmic reticulum] => 12 H+[endoplasmic reticulum] + 12 phosphate [endoplasmic reticulum] + 12 ADP [endoplasmic reticulum] + KLMA_60420_DSB_misf [endoplasmic reticulum]

4142. KLMA_60420_DSB_s_COPII_normal_ERGL1A_sec_Sec12p_Sar1p_Sec23p_Sec24p_Erv29p_Bet1p_Bos1p_complex Pre budding complex forming for soluble proteins
   H2O[endoplasmic reticulum] + GTP [endoplasmic reticulum] + KLMA_60420_DSB [endoplasmic reticulum] => H+[endoplasmic reticulum] + GDP [endoplasmic reticulum] + phosphate [endoplasmic reticulum] + KLMA_60420_DSB_COP_coated [endoplasmic reticulum]

4143. KLMA_60420_DSB_COPII_common_ERGLA_Sec12p_Sar1p_Sec23p_Sec24p_Erv29p COPII formation
   KLMA_60420_DSB_COP_coated [endoplasmic reticulum] => KLMA 60420 DSB COP coated [cytoplasm]

4144. KLMA_60420_DSB_COPII_common_ERGLA_Ypt1p_Uso1p_bug1p_Bet3p_Bet5p_Trs20p_Trs23p_Trs31p_Trs33p COPII fusion
   H2O [cytoplasm] + GTP [cytoplasm] + KLMA 60420 DSB COP coated [cytoplasm] => H+ [cytoplasm] + phosphate [cytoplasm] + GDP [cytoplasm] + KLMA 60420 DSB[Golgi] [Golgi]

4145. KLMA_60426_ERNG_FLI_NG_Cwh41p_complex ER Glycan trimming I
   3 H2O[endoplasmic reticulum] + KLMA_60426_G3M9 [endoplasmic reticulum] => 3 D-glucose[endoplasmic reticulum] + KLMA_60426_G2M9 [endoplasmic reticulum]

4146. KLMA_60426_ERNG_FLII_NG_Rot2p_complex ER Glycan trimming II
   3 H2O[endoplasmic reticulum] + KLMA_60426_G2M9 [endoplasmic reticulum] => 3 D-glucose[endoplasmic reticulum] + KLMA_60426_G1M9 [endoplasmic reticulum]

4147. KLMA_60426_ERNG_FLIII_NG_Rot2p_complex ER Glycan trimming III
   3 H2O[endoplasmic reticulum] + KLMA_60426_G1M9 [endoplasmic reticulum] => 3 D-glucose[endoplasmic reticulum] + KLMA_60426_M9 [endoplasmic reticulum]

4148. KLMA_60426_ERNG_FLIV_NG_Mns1p_complex ER demanosylation I
   3 H2O[endoplasmic reticulum] + KLMA_60426_M9 [endoplasmic reticulum] => 3 D-mannose [endoplasmic reticulum] + KLMA_60426_M8 [endoplasmic reticulum]

4149. KLMA_60426_M8_COPII_TransM_ERGL1B_sec_Sec12p_Sar1p_Sec23p_Sec24p_Bet1p_Bos1p_complex Pre budding complex forming for soluble proteins
   H2O[endoplasmic reticulum] + GTP [endoplasmic reticulum] + KLMA_60426_M8 [endoplasmic reticulum] => H+[endoplasmic reticulum] + GDP [endoplasmic reticulum] + phosphate [endoplasmic reticulum] + KLMA_60426_M8_COP_coated [endoplasmic reticulum]

4150. KLMA_60426_M8_COPII_common_ERGLA_Sec12p_Sar1p_Sec23p_Sec24p_Erv29p COPII formation
   KLMA_60426_M8_COP_coated [endoplasmic reticulum] => KLMA 60426 M8 COP coated [cytoplasm]

4151. KLMA_60426_M8_COPII_common_ERGLA_Ypt1p_Uso1p_bug1p_Bet3p_Bet5p_Trs20p_Trs23p_Trs31p_Trs33p COPII fusion
   H2O [cytoplasm] + GTP [cytoplasm] + KLMA 60426 M8 COP coated [cytoplasm] => H+ [cytoplasm] + phosphate [cytoplasm] + GDP [cytoplasm] + KLMA 60426 M8[Golgi] [Golgi]

4152. KLMA 60426 M9 ERAD misfold sec Kar2p complex
   10 H2O[endoplasmic reticulum] + 10 ATP [endoplasmic reticulum] + KLMA_60426_M9 [endoplasmic reticulum] => 10 H+[endoplasmic reticulum] + 10 phosphate [endoplasmic reticulum] + 10 ADP [endoplasmic reticulum] + KLMA_60426_M9_misf [endoplasmic reticulum]

4153. KLMA_60426_M9_ER demanosylation_s_ERAD3A_sec_Mns1p_complex
   3 H2O[endoplasmic reticulum] + KLMA_60426_M9_misf_G1 [endoplasmic reticulum] => 3 D-mannose [endoplasmic reticulum] + KLMA_60426_M9_misf_G2 [endoplasmic reticulum]

4154. KLMA_60426_M9_ERNG_FL_NG_Htm1p_Pdi1P complex ER demanosylation
   3 H2O[endoplasmic reticulum] + KLMA_60426_M9_misf_G2 [endoplasmic reticulum] => 3 D-mannose [endoplasmic reticulum] + KLMA_60426_M9_misf_G3 [endoplasmic reticulum]

4155. KLMA 60426 M9 cycle accumulation sec acc kar2p complex
   100 H2O[endoplasmic reticulum] + 100 ATP [endoplasmic reticulum] + KLMA_60426_M9_misf2 [endoplasmic reticulum] => 100 H+[endoplasmic reticulum] + 100 phosphate [endoplasmic reticulum] + 100 ADP [endoplasmic reticulum] + KLMA_60426_M9_misfolding_acc [endoplasmic reticulum]

4156. KLMA_60455_OG_M1_ERNG_FLI_NG_Cwh41p_complex ER Glycan trimming I
   6 H2O[endoplasmic reticulum] + KLMA_60455_OG_M1_G3M9 [endoplasmic reticulum] => 6 D-glucose[endoplasmic reticulum] + KLMA_60455_OG_M1_G2M9 [endoplasmic reticulum]

4157. KLMA_60455_OG_M1_ERNG_FLII_NG_Rot2p_complex ER Glycan trimming II
   6 H2O[endoplasmic reticulum] + KLMA_60455_OG_M1_G2M9 [endoplasmic reticulum] => 6 D-glucose[endoplasmic reticulum] + KLMA_60455_OG_M1_G1M9 [endoplasmic reticulum]

4158. KLMA_60455_OG_M1_ERNG_FLIII_NG_Rot2p_complex ER Glycan trimming III
   6 H2O[endoplasmic reticulum] + KLMA_60455_OG_M1_G1M9 [endoplasmic reticulum] => 6 D-glucose[endoplasmic reticulum] + KLMA_60455_OG_M1_M9 [endoplasmic reticulum]

4159. KLMA_60455_OG_M1_ERNG_FLIV_NG_Mns1p_complex ER demanosylation I
   6 H2O[endoplasmic reticulum] + KLMA_60455_OG_M1_M9 [endoplasmic reticulum] => 6 D-mannose [endoplasmic reticulum] + KLMA_60455_OG_M1_M8 [endoplasmic reticulum]

4160. KLMA_60455_OG_M1_M8_COPII_TransM_ERGL1B_sec_Sec12p_Sar1p_Sec23p_Sec24p_Bet1p_Bos1p_complex Pre budding complex forming for soluble proteins
   H2O[endoplasmic reticulum] + GTP [endoplasmic reticulum] + KLMA_60455_OG_M1_M8 [endoplasmic reticulum] => H+[endoplasmic reticulum] + GDP [endoplasmic reticulum] + phosphate [endoplasmic reticulum] + KLMA_60455_OG_M1_M8_COP_coated [endoplasmic reticulum]

4161. KLMA_60455_OG_M1_M8_COPII_common_ERGLA_Sec12p_Sar1p_Sec23p_Sec24p_Erv29p COPII formation
   KLMA_60455_OG_M1_M8_COP_coated [endoplasmic reticulum] => KLMA 60455 OG M1 M8 COP coated [cytoplasm]

4162. KLMA_60455_OG_M1_M8_COPII_common_ERGLA_Ypt1p_Uso1p_bug1p_Bet3p_Bet5p_Trs20p_Trs23p_Trs31p_Trs33p COPII fusion
   H2O [cytoplasm] + GTP [cytoplasm] + KLMA 60455 OG M1 M8 COP coated [cytoplasm] => H+ [cytoplasm] + phosphate [cytoplasm] + GDP [cytoplasm] + KLMA 60455 OG M1 M8[Golgi] [Golgi]

4163. KLMA 60455 OG M1 M9 ERAD misfold sec Kar2p complex
   16 H2O[endoplasmic reticulum] + 16 ATP [endoplasmic reticulum] + KLMA_60455_OG_M1_M9 [endoplasmic reticulum] => 16 H+[endoplasmic reticulum] + 16 phosphate [endoplasmic reticulum] + 16 ADP [endoplasmic reticulum] + KLMA_60455_OG_M1_M9_misf [endoplasmic reticulum]

4164. KLMA_40070_GPI_the luminal part of the protein is attached to a GPI anchor via a phosphoethanolaminethe luminal part of the protein is attached to a GPI anchor via a phosphoethanolamine_GPIR_complex
   6-O-2-O-((2-aminoethyl)phosphoryl)-alpha-D-mannosyl-(1-2)-{alpha-D-mannosyl-2-O-((2-aminoethyl)phosphoryl)-(1-2)-alpha-D-mannosyl-(1-6)-2-O-((2-aminoethyl)phosphoryl)-alpha-D-mannosyl-(1-4)-alpha-D-glucosaminyl}-O-acyl-1-phosphatidyl-1D-myo-inositol [endoplasmic reticulum] + KLMA_40070 [endoplasmic reticulum] => H2O[endoplasmic reticulum] + KLMA_40070_GPI_G1 [endoplasmic reticulum]

4165. KLMA_40070_GPI_removes the acyl chain from the inositol_Bst1p
   KLMA_40070_GPI_G1 [endoplasmic reticulum] => palmitate [endoplasmic reticulum membrane] + KLMA_40070_GPI_G2 [endoplasmic reticulum]

4166. KLMA_60455_OG_M1_M9_ER demanosylation_s_ERAD3A_sec_Mns1p_complex
   6 H2O[endoplasmic reticulum] + KLMA_60455_OG_M1_M9_misf_G1 [endoplasmic reticulum] => 6 D-mannose [endoplasmic reticulum] + KLMA_60455_OG_M1_M9_misf_G2 [endoplasmic reticulum]

4167. KLMA_60455_OG_M1_M9_ERNG_FL_NG_Htm1p_Pdi1P complex ER demanosylation
   6 H2O[endoplasmic reticulum] + KLMA_60455_OG_M1_M9_misf_G2 [endoplasmic reticulum] => 6 D-mannose [endoplasmic reticulum] + KLMA_60455_OG_M1_M9_misf_G3 [endoplasmic reticulum]

4168. KLMA 60455 OG M1 M9 cycle accumulation sec acc kar2p complex
   160 H2O[endoplasmic reticulum] + 160 ATP [endoplasmic reticulum] + KLMA_60455_OG_M1_M9_misf2 [endoplasmic reticulum] => 160 H+[endoplasmic reticulum] + 160 phosphate [endoplasmic reticulum] + 160 ADP [endoplasmic reticulum] + KLMA_60455_OG_M1_M9_misfolding_acc [endoplasmic reticulum]

4169. KLMA 60457 ERAD misfold sec Kar2p complex
   6 H2O[endoplasmic reticulum] + 6 ATP [endoplasmic reticulum] + KLMA_60457 [endoplasmic reticulum] => 6 H+[endoplasmic reticulum] + 6 phosphate [endoplasmic reticulum] + 6 ADP [endoplasmic reticulum] + KLMA_60457_misf [endoplasmic reticulum]

4170. KLMA 60457 cycle accumulation sec acc kar2p complex
   60 H2O[endoplasmic reticulum] + 60 ATP [endoplasmic reticulum] + KLMA_60457_misf2 [endoplasmic reticulum] => 60 H+[endoplasmic reticulum] + 60 phosphate [endoplasmic reticulum] + 60 ADP [endoplasmic reticulum] + KLMA_60457_misfolding_acc [endoplasmic reticulum]

4171. KLMA_60457_s_COPII_normal_ERGL1A_sec_Sec12p_Sar1p_Sec23p_Sec24p_Erv29p_Bet1p_Bos1p_complex Pre budding complex forming for soluble proteins
   H2O[endoplasmic reticulum] + GTP [endoplasmic reticulum] + KLMA_60457 [endoplasmic reticulum] => H+[endoplasmic reticulum] + GDP [endoplasmic reticulum] + phosphate [endoplasmic reticulum] + KLMA_60457_COP_coated [endoplasmic reticulum]

4172. KLMA_60457_COPII_common_ERGLA_Sec12p_Sar1p_Sec23p_Sec24p_Erv29p COPII formation
   KLMA_60457_COP_coated [endoplasmic reticulum] => KLMA 60457 COP coated [cytoplasm]

4173. KLMA_60457_COPII_common_ERGLA_Ypt1p_Uso1p_bug1p_Bet3p_Bet5p_Trs20p_Trs23p_Trs31p_Trs33p COPII fusion
   H2O [cytoplasm] + GTP [cytoplasm] + KLMA 60457 COP coated [cytoplasm] => H+ [cytoplasm] + phosphate [cytoplasm] + GDP [cytoplasm] + KLMA_60457[Golgi] [Golgi]

4174. KLMA 60465 ERAD misfold sec Kar2p complex
   21 H2O[endoplasmic reticulum] + 21 ATP [endoplasmic reticulum] + KLMA_60465 [endoplasmic reticulum] => 21 H+[endoplasmic reticulum] + 21 phosphate [endoplasmic reticulum] + 21 ADP [endoplasmic reticulum] + KLMA_60465_misf [endoplasmic reticulum]

4175. KLMA 60465 cycle accumulation sec acc kar2p complex
   210 H2O[endoplasmic reticulum] + 210 ATP [endoplasmic reticulum] + KLMA_60465_misf2 [endoplasmic reticulum] => 210 H+[endoplasmic reticulum] + 210 phosphate [endoplasmic reticulum] + 210 ADP [endoplasmic reticulum] + KLMA_60465_misfolding_acc [endoplasmic reticulum]

4176. KLMA_60465_COPII_TransM_ERGL1B_sec_Sec12p_Sar1p_Sec23p_Sec24p_Bet1p_Bos1p_complex Pre budding complex forming for soluble proteins
   H2O[endoplasmic reticulum] + GTP [endoplasmic reticulum] + KLMA_60465 [endoplasmic reticulum] => H+[endoplasmic reticulum] + GDP [endoplasmic reticulum] + phosphate [endoplasmic reticulum] + KLMA_60465_COP_coated [endoplasmic reticulum]

4177. KLMA_60465_COPII_common_ERGLA_Sec12p_Sar1p_Sec23p_Sec24p_Erv29p COPII formation
   KLMA_60465_COP_coated [endoplasmic reticulum] => KLMA 60465 COP coated [cytoplasm]

4178. KLMA_60465_COPII_common_ERGLA_Ypt1p_Uso1p_bug1p_Bet3p_Bet5p_Trs20p_Trs23p_Trs31p_Trs33p COPII fusion
   H2O [cytoplasm] + GTP [cytoplasm] + KLMA 60465 COP coated [cytoplasm] => H+ [cytoplasm] + phosphate [cytoplasm] + GDP [cytoplasm] + KLMA_60465[Golgi] [Golgi]

4179. KLMA 60506 ERAD misfold sec Kar2p complex
   9 H2O[endoplasmic reticulum] + 9 ATP [endoplasmic reticulum] + KLMA_60506 [endoplasmic reticulum] => 9 H+[endoplasmic reticulum] + 9 phosphate [endoplasmic reticulum] + 9 ADP [endoplasmic reticulum] + KLMA_60506_misf [endoplasmic reticulum]

4180. KLMA 60506 cycle accumulation sec acc kar2p complex
   90 H2O[endoplasmic reticulum] + 90 ATP [endoplasmic reticulum] + KLMA_60506_misf2 [endoplasmic reticulum] => 90 H+[endoplasmic reticulum] + 90 phosphate [endoplasmic reticulum] + 90 ADP [endoplasmic reticulum] + KLMA_60506_misfolding_acc [endoplasmic reticulum]

4181. KLMA_60506_COPII_TransM_ERGL1B_sec_Sec12p_Sar1p_Sec23p_Sec24p_Bet1p_Bos1p_complex Pre budding complex forming for soluble proteins
   H2O[endoplasmic reticulum] + GTP [endoplasmic reticulum] + KLMA_60506 [endoplasmic reticulum] => H+[endoplasmic reticulum] + GDP [endoplasmic reticulum] + phosphate [endoplasmic reticulum] + KLMA_60506_COP_coated [endoplasmic reticulum]

4182. KLMA_60506_COPII_common_ERGLA_Sec12p_Sar1p_Sec23p_Sec24p_Erv29p COPII formation
   KLMA_60506_COP_coated [endoplasmic reticulum] => KLMA 60506 COP coated [cytoplasm]

4183. KLMA_60506_COPII_common_ERGLA_Ypt1p_Uso1p_bug1p_Bet3p_Bet5p_Trs20p_Trs23p_Trs31p_Trs33p COPII fusion
   H2O [cytoplasm] + GTP [cytoplasm] + KLMA 60506 COP coated [cytoplasm] => H+ [cytoplasm] + phosphate [cytoplasm] + GDP [cytoplasm] + KLMA_60506[Golgi] [Golgi]

4184. KLMA 60507 ERAD misfold sec Kar2p complex
   20 H2O[endoplasmic reticulum] + 20 ATP [endoplasmic reticulum] + KLMA_60507 [endoplasmic reticulum] => 20 H+[endoplasmic reticulum] + 20 phosphate [endoplasmic reticulum] + 20 ADP [endoplasmic reticulum] + KLMA_60507_misf [endoplasmic reticulum]

4185. KLMA 60507 cycle accumulation sec acc kar2p complex
   200 H2O[endoplasmic reticulum] + 200 ATP [endoplasmic reticulum] + KLMA_60507_misf2 [endoplasmic reticulum] => 200 H+[endoplasmic reticulum] + 200 phosphate [endoplasmic reticulum] + 200 ADP [endoplasmic reticulum] + KLMA_60507_misfolding_acc [endoplasmic reticulum]

4186. KLMA_60507_COPII_TransM_ERGL1B_sec_Sec12p_Sar1p_Sec23p_Sec24p_Bet1p_Bos1p_complex Pre budding complex forming for soluble proteins
   H2O[endoplasmic reticulum] + GTP [endoplasmic reticulum] + KLMA_60507 [endoplasmic reticulum] => H+[endoplasmic reticulum] + GDP [endoplasmic reticulum] + phosphate [endoplasmic reticulum] + KLMA_60507_COP_coated [endoplasmic reticulum]

4187. KLMA_60507_COPII_common_ERGLA_Sec12p_Sar1p_Sec23p_Sec24p_Erv29p COPII formation
   KLMA_60507_COP_coated [endoplasmic reticulum] => KLMA 60507 COP coated [cytoplasm]

4188. KLMA_60507_COPII_common_ERGLA_Ypt1p_Uso1p_bug1p_Bet3p_Bet5p_Trs20p_Trs23p_Trs31p_Trs33p COPII fusion
   H2O [cytoplasm] + GTP [cytoplasm] + KLMA 60507 COP coated [cytoplasm] => H+ [cytoplasm] + phosphate [cytoplasm] + GDP [cytoplasm] + KLMA_60507[Golgi] [Golgi]

4189. KLMA_60515_ERNG_FLI_NG_Cwh41p_complex ER Glycan trimming I
   2 H2O[endoplasmic reticulum] + KLMA_60515_G3M9 [endoplasmic reticulum] => 2 D-glucose[endoplasmic reticulum] + KLMA_60515_G2M9 [endoplasmic reticulum]

4190. KLMA_60515_ERNG_FLII_NG_Rot2p_complex ER Glycan trimming II
   2 H2O[endoplasmic reticulum] + KLMA_60515_G2M9 [endoplasmic reticulum] => 2 D-glucose[endoplasmic reticulum] + KLMA_60515_G1M9 [endoplasmic reticulum]

4191. KLMA_60515_ERNG_FLIII_NG_Rot2p_complex ER Glycan trimming III
   2 H2O[endoplasmic reticulum] + KLMA_60515_G1M9 [endoplasmic reticulum] => 2 D-glucose[endoplasmic reticulum] + KLMA_60515_M9 [endoplasmic reticulum]

4192. KLMA_60515_ERNG_FLIV_NG_Mns1p_complex ER demanosylation I
   2 H2O[endoplasmic reticulum] + KLMA_60515_M9 [endoplasmic reticulum] => 2 D-mannose [endoplasmic reticulum] + KLMA_60515_M8 [endoplasmic reticulum]

4193. KLMA_60515_M8_COPII_TransM_ERGL1B_sec_Sec12p_Sar1p_Sec23p_Sec24p_Bet1p_Bos1p_complex Pre budding complex forming for soluble proteins
   H2O[endoplasmic reticulum] + GTP [endoplasmic reticulum] + KLMA_60515_M8 [endoplasmic reticulum] => H+[endoplasmic reticulum] + GDP [endoplasmic reticulum] + phosphate [endoplasmic reticulum] + KLMA_60515_M8_COP_coated [endoplasmic reticulum]

4194. KLMA_60515_M8_COPII_common_ERGLA_Sec12p_Sar1p_Sec23p_Sec24p_Erv29p COPII formation
   KLMA_60515_M8_COP_coated [endoplasmic reticulum] => KLMA 60515 M8 COP coated [cytoplasm]

4195. KLMA_60515_M8_COPII_common_ERGLA_Ypt1p_Uso1p_bug1p_Bet3p_Bet5p_Trs20p_Trs23p_Trs31p_Trs33p COPII fusion
   H2O [cytoplasm] + GTP [cytoplasm] + KLMA 60515 M8 COP coated [cytoplasm] => H+ [cytoplasm] + phosphate [cytoplasm] + GDP [cytoplasm] + KLMA 60515 M8[Golgi] [Golgi]

4196. KLMA 60515 M9 ERAD misfold sec Kar2p complex
   7 H2O[endoplasmic reticulum] + 7 ATP [endoplasmic reticulum] + KLMA_60515_M9 [endoplasmic reticulum] => 7 H+[endoplasmic reticulum] + 7 phosphate [endoplasmic reticulum] + 7 ADP [endoplasmic reticulum] + KLMA_60515_M9_misf [endoplasmic reticulum]

4197. KLMA_60515_M9_ER demanosylation_s_ERAD3A_sec_Mns1p_complex
   2 H2O[endoplasmic reticulum] + KLMA_60515_M9_misf_G1 [endoplasmic reticulum] => 2 D-mannose [endoplasmic reticulum] + KLMA_60515_M9_misf_G2 [endoplasmic reticulum]

4198. KLMA_60515_M9_ERNG_FL_NG_Htm1p_Pdi1P complex ER demanosylation
   2 H2O[endoplasmic reticulum] + KLMA_60515_M9_misf_G2 [endoplasmic reticulum] => 2 D-mannose [endoplasmic reticulum] + KLMA_60515_M9_misf_G3 [endoplasmic reticulum]

4199. KLMA 60515 M9 cycle accumulation sec acc kar2p complex
   70 H2O[endoplasmic reticulum] + 70 ATP [endoplasmic reticulum] + KLMA_60515_M9_misf2 [endoplasmic reticulum] => 70 H+[endoplasmic reticulum] + 70 phosphate [endoplasmic reticulum] + 70 ADP [endoplasmic reticulum] + KLMA_60515_M9_misfolding_acc [endoplasmic reticulum]

4200. KLMA_60520_ERNG_FLI_NG_Cwh41p_complex ER Glycan trimming I
   5 H2O[endoplasmic reticulum] + KLMA_60520_G3M9 [endoplasmic reticulum] => 5 D-glucose[endoplasmic reticulum] + KLMA_60520_G2M9 [endoplasmic reticulum]

4201. KLMA_60520_ERNG_FLII_NG_Rot2p_complex ER Glycan trimming II
   5 H2O[endoplasmic reticulum] + KLMA_60520_G2M9 [endoplasmic reticulum] => 5 D-glucose[endoplasmic reticulum] + KLMA_60520_G1M9 [endoplasmic reticulum]

4202. KLMA_60520_ERNG_FLIII_NG_Rot2p_complex ER Glycan trimming III
   5 H2O[endoplasmic reticulum] + KLMA_60520_G1M9 [endoplasmic reticulum] => 5 D-glucose[endoplasmic reticulum] + KLMA_60520_M9 [endoplasmic reticulum]

4203. KLMA_60520_ERNG_FLIV_NG_Mns1p_complex ER demanosylation I
   5 H2O[endoplasmic reticulum] + KLMA_60520_M9 [endoplasmic reticulum] => 5 D-mannose [endoplasmic reticulum] + KLMA_60520_M8 [endoplasmic reticulum]

4204. KLMA_60520_M8_COPII_TransM_ERGL1B_sec_Sec12p_Sar1p_Sec23p_Sec24p_Bet1p_Bos1p_complex Pre budding complex forming for soluble proteins
   H2O[endoplasmic reticulum] + GTP [endoplasmic reticulum] + KLMA_60520_M8 [endoplasmic reticulum] => H+[endoplasmic reticulum] + GDP [endoplasmic reticulum] + phosphate [endoplasmic reticulum] + KLMA_60520_M8_COP_coated [endoplasmic reticulum]

4205. KLMA_60520_M8_COPII_common_ERGLA_Sec12p_Sar1p_Sec23p_Sec24p_Erv29p COPII formation
   KLMA_60520_M8_COP_coated [endoplasmic reticulum] => KLMA 60520 M8 COP coated [cytoplasm]

4206. KLMA_60520_M8_COPII_common_ERGLA_Ypt1p_Uso1p_bug1p_Bet3p_Bet5p_Trs20p_Trs23p_Trs31p_Trs33p COPII fusion
   H2O [cytoplasm] + GTP [cytoplasm] + KLMA 60520 M8 COP coated [cytoplasm] => H+ [cytoplasm] + phosphate [cytoplasm] + GDP [cytoplasm] + KLMA 60520 M8[Golgi] [Golgi]

4207. KLMA 60520 M9 ERAD misfold sec Kar2p complex
   17 H2O[endoplasmic reticulum] + 17 ATP [endoplasmic reticulum] + KLMA_60520_M9 [endoplasmic reticulum] => 17 H+[endoplasmic reticulum] + 17 phosphate [endoplasmic reticulum] + 17 ADP [endoplasmic reticulum] + KLMA_60520_M9_misf [endoplasmic reticulum]

4208. KLMA_60520_M9_ER demanosylation_s_ERAD3A_sec_Mns1p_complex
   5 H2O[endoplasmic reticulum] + KLMA_60520_M9_misf_G1 [endoplasmic reticulum] => 5 D-mannose [endoplasmic reticulum] + KLMA_60520_M9_misf_G2 [endoplasmic reticulum]

4209. KLMA_60520_M9_ERNG_FL_NG_Htm1p_Pdi1P complex ER demanosylation
   5 H2O[endoplasmic reticulum] + KLMA_60520_M9_misf_G2 [endoplasmic reticulum] => 5 D-mannose [endoplasmic reticulum] + KLMA_60520_M9_misf_G3 [endoplasmic reticulum]

4210. KLMA 60520 M9 cycle accumulation sec acc kar2p complex
   170 H2O[endoplasmic reticulum] + 170 ATP [endoplasmic reticulum] + KLMA_60520_M9_misf2 [endoplasmic reticulum] => 170 H+[endoplasmic reticulum] + 170 phosphate [endoplasmic reticulum] + 170 ADP [endoplasmic reticulum] + KLMA_60520_M9_misfolding_acc [endoplasmic reticulum]

Subsystem: Transport